AGORA2 Clostridium pasteurianum DSM 525 ATCC 6013: Heme synthesis
Organism: Clostridium pasteurianum DSM 525 ATCC 6013
5 reactions and 5 genes.

- Coproporphyrinogen III + 2 H+ + O2 → 2 CO2 + 2 H2O + Protoporphyrinogen IX in the cytosol. Coproporphyrinogen Oxidase (O2 Required) (EC 1.3.3.3), encoded by F502_RS03190.
- L-Glutamate 1-semialdehyde ⇌ 5-Amino-4-oxopentanoate in the cytosol. glutamate-1-semialdehyde aminotransferase (EC 5.4.3.8), encoded by F502_RS12200.
- 2 5-Amino-4-oxopentanoate → 2 H2O + H+ + Porphobilinogen in the cytosol. Porphobilinogen Synthase (EC 4.2.1.24), encoded by F502_RS12820.
- H2O + 4 Porphobilinogen → Hydroxymethylbilane + 4 Ammonium in the cytosol. Hydroxymethylbilane Synthase (EC 2.5.1.61, 4.3.1.8), encoded by F502_RS12190.
- Hydroxymethylbilane → H2O + Uroporphyrinogen III in the cytosol. Uroporphyrinogen-Iii Synthase (EC 4.2.1.75), encoded by F502_RS12195.

Genes: F502_RS03190, F502_RS12200, F502_RS12190, F502_RS12820, F502_RS12195